One subsystem of EMBL GEMs Bacillus indicus DSM 16189, a genome-scale metabolic model of Bacillus indicus DSM 16189: 7 reactions and 8 genes.
The model file names no subsystems; reactions are grouped by the subsystem or pathway that their identifiers have in BiGG, VMH, KEGG or MetaCyc, so a group may be only a fragment of its pathway.

reaction | equation | compartment | EC | gene rule | PMID
Isocitrate lyase | Isocitrate → Glyoxylate + Succinate | cytosol | 4.1.3.1 | WP_029283744.1 | -
Malate synthase | Acetyl-CoA + Glyoxylate + H2O → Coenzyme A + H+ + L-Malate | cytosol | 2.3.3.9 | WP_029565734.1 | -
Malic enzyme (NADP) | L-Malate + Nicotinamide adenine dinucleotide phosphate → CO2 + Nicotinamide adenine dinucleotide phosphate - reduced + Pyruvate | cytosol | 1.1.1.40 | WP_029566847.1 | -
Inorganic diphosphatase | H2O + Diphosphate → H+ + 2 Phosphate | cytosol | 3.6.1.1 | WP_029565117.1 or WP_029565491.1 or WP_087946351.1 | -
Inorganic triphosphatase | H2O + Inorganic triphosphate → H+ + Phosphate + Diphosphate | cytosol | 3.6.1.25 | WP_029565491.1 | -
Phosphoenolpyruvate carboxylase | CO2 + H2O + Phosphoenolpyruvate → H+ + Oxaloacetate + Phosphate | cytosol | 4.1.1.31 | WP_029280623.1 | -
Phosphoenolpyruvate carboxykinase | ATP + Oxaloacetate → ADP + CO2 + Phosphoenolpyruvate | cytosol | 4.1.1.49 | WP_029278861.1 | -

Genes: WP_029283744.1, WP_029565734.1, WP_029566847.1, WP_029565117.1, WP_029565491.1, WP_087946351.1, WP_029280623.1, WP_029278861.1

Subsystem: Anaplerotic Reactions